Cardiolipin Biosynthesis CL(16:0/18:0/20:4(5Z,8Z,11Z,14Z)/20:4(5Z,8Z,11Z,14Z)) (SMP0027136, PW028013)

Organism: Homo sapiens
Category: Metabolic

Description
Cardiolipin (CL) is an important component of the inner mitochondrial membrane where it constitutes about 20% of the total lipid composition. It is essential for the optimal function of numerous enzymes that are involved in mitochondrial energy metabolism. (Wikipedia) Cardiolipin biosynthesis occurs mainly in the mitochondria, but there also exists an alternative synthesis route for CDP-diacylglycerol that takes place in the endoplasmic reticulum. This second route may supplement this pathway. All membrane-localized enzymes are coloured dark green in the image. First, dihydroxyacetone phosphate (or glycerone phosphate) from glycolysis is used by the cytosolic enzyme glycerol-3-phosphate dehydrogenase [NAD(+)] to synthesize sn-glycerol 3-phosphate. Second, the mitochondrial outer membrane enzyme glycerol-3-phosphate acyltransferase esterifies an acyl-group to the sn-1 position of sn-glycerol 3-phosphate to form 1-acyl-sn-glycerol 3-phosphate (lysophosphatidic acid or LPA). Third, the enzyme 1-acyl-sn-glycerol-3-phosphate acyltransferase converts LPA into phosphatidic acid (PA or 1,2-diacyl-sn-glycerol 3-phosphate) by esterifying an acyl-group to the sn-2 position of the glycerol backbone. PA is then transferred to the inner mitochondrial membrane to continue cardiolipin synthesis. Fourth, magnesium-dependent phosphatidate cytidylyltransferase catalyzes the conversion of PA into CDP-diacylglycerol. Fifth, CDP-diacylglycerol--glycerol-3-phosphate 3-phosphatidyltransferase synthesizes phosphatidylglycerophosphate (PGP). Sixth, phosphatidylglycerophosphatase and protein-tyrosine phosphatase dephosphorylates PGP to form phosphatidylglycerol (PG). Last, cardiolipin synthase catalyzes the synthesis of cardiolipin by transferring a phosphatidyl group from a second CDP-diacylglycerol to PG. It requires a divalent metal cation cofactor.

Proteins
Phosphatidate cytidylyltransferase 2 (CDS2, O95674); Cardiolipin synthase (CRLS1, Q9UJA2); CDP-diacylglycerol--glycerol-3-phosphate 3-phosphatidyltransferase, mitochondrial (PGS1, Q32NB8); Glycerol-3-phosphate acyltransferase 1, mitochondrial (GPAM, Q9HCL2); Glycerol-3-phosphate dehydrogenase [NAD(+)], cytoplasmic (GPD1, P21695); Phosphatidylglycerophosphatase and protein-tyrosine phosphatase 1 (PTPMT1, Q8WUK0); 1-acyl-sn-glycerol-3-phosphate acyltransferase epsilon (AGPAT5, Q9NUQ2)

Metabolites
CDP-DG(16:0/18:0); CDP-DG(20:4(5Z,8Z,11Z,14Z)/20:4(5Z,8Z,11Z,14Z)); CL(16:0/18:0/20:4(5Z,8Z,11Z,14Z)/20:4(5Z,8Z,11Z,14Z)); Coenzyme A; Cytidine monophosphate; Cytidine triphosphate; Dihydroxyacetone phosphate; Glycerol 3-phosphate; Hydrogen Ion; LPA(16:0/0:0); NAD; NADH; PA(16:0/18:0); PG(16:0/18:0); PGP(16:0/18:0); Palmityl-CoA; Phosphate; Pyrophosphate; Stearoyl-CoA; Water

Steps
1. NADH + Dihydroxyacetone phosphate + Hydrogen Ion => NAD + Glycerol 3-phosphate; enzyme: Glycerol-3-phosphate dehydrogenase [NAD(+)], cytoplasmic (GPD1)
2. Palmityl-CoA + Glycerol 3-phosphate => Coenzyme A + LPA(16:0/0:0); enzyme: Glycerol-3-phosphate acyltransferase 1, mitochondrial (GPAM)
3. Stearoyl-CoA + LPA(16:0/0:0) => Coenzyme A + PA(16:0/18:0); enzyme: 1-acyl-sn-glycerol-3-phosphate acyltransferase epsilon (AGPAT5)
4. Cytidine triphosphate + PA(16:0/18:0) => CDP-DG(16:0/18:0) + Pyrophosphate; enzyme: Phosphatidate cytidylyltransferase 2 (CDS2); EC 2.7.7.41
5. CDP-DG(16:0/18:0) + Glycerol 3-phosphate => Cytidine monophosphate + PGP(16:0/18:0); enzyme: CDP-diacylglycerol--glycerol-3-phosphate 3-phosphatidyltransferase, mitochondrial (PGS1); EC 2.7.8.5
6. Water + PGP(16:0/18:0) => PG(16:0/18:0) + Phosphate; enzyme: Phosphatidylglycerophosphatase and protein-tyrosine phosphatase 1 (PTPMT1)
7. PG(16:0/18:0) + CDP-DG(20:4(5Z,8Z,11Z,14Z)/20:4(5Z,8Z,11Z,14Z)) => Cytidine monophosphate + CL(16:0/18:0/20:4(5Z,8Z,11Z,14Z)/20:4(5Z,8Z,11Z,14Z)); enzyme: Cardiolipin synthase (CRLS1)

Linked pathways
Glycolysis via Dihydroxyacetone phosphate

References
PMID 16678169, PMID 21173190, PMID 22409430, PMID 18238778, PMID 16460752, PMID 24549054, PMID 7772607, PMID 14702039, PMID 17974005